One subsystem of B_fragilis_NCTC9343 (cumbof/muODE), a genome-scale metabolic model of an organism or community that the file does not name: 24 reactions and 17 genes.

1. (S)-malate:NAD+ oxidoreductase (decarboxylating), EC 1.1.1.38
   NAD + L-Malate → CO2 + Pyruvate + NADH  (cytosol)
   Genes: NC_003228_3_3344

2. ATP:pyruvate,water phosphotransferase, EC 2.7.9.2
   Pyruvate + H2O + ATP → 3 H+ + Phosphate + AMP + Phosphoenolpyruvate  (cytosol)

3. ATP:oxaloacetate carboxy-lyase (transphosphorylating;phosphoenolpyruvate-forming), EC 4.1.1.49
   ATP + Oxaloacetate ⇌ CO2 + ADP + Phosphoenolpyruvate  (cytosol)
   Genes: NC_003228_3_4174

4. 2-phospho-D-glycerate hydro-lyase (phosphoenolpyruvate-forming), EC 4.2.1.11
   2-Phospho-D-glycerate ⇌ H2O + Phosphoenolpyruvate  (cytosol)
   Genes: NC_003228_3_1085

5. (S)-Malate:NADP+ oxidoreductase(oxaloacetate-decarboxylating), EC 1.1.1.40
   NADP + L-Malate → CO2 + Pyruvate + NADPH  (cytosol)
   Genes: NC_003228_3_3344

6. (S)-malate:NAD+ oxidoreductase, EC 1.1.1.37
   NAD + L-Malate ⇌ H+ + NADH + Oxaloacetate  (cytosol)
   Genes: NC_003228_3_3689

7. oxaloacetate carboxy-lyase (pyruvate-forming), EC 1.1.1.40
   H+ + Oxaloacetate → CO2 + Pyruvate  (cytosol)
   Genes: NC_003228_3_2751 or NC_003228_3_3061 or NC_003228_3_3344

8. D-Fructose-1,6-bisphosphate 1-phosphohydrolase, EC 3.1.3.11
   H2O + D-fructose-1,6-bisphosphate → Phosphate + D-fructose-6-phosphate  (cytosol)
   Genes: NC_003228_3_1792

9. D-glucose-6-phosphate aldose-ketose-isomerase, EC 5.3.1.9
   D-glucose-6-phosphate ⇌ D-fructose-6-phosphate  (cytosol)
   Genes: NC_003228_3_3541 or NC_003228_3_78

10. beta-D-Glucose 6-phosphate ketol-isomerase, EC 5.3.1.9
   beta-D-Glucose 6-phosphate ⇌ D-fructose-6-phosphate  (cytosol)
   Genes: NC_003228_3_3541 or NC_003228_3_78

11. D-fructose-1,6-bisphosphate D-glyceraldehyde-3-phosphate-lyase (glycerone-phosphate-forming), EC 4.1.2.13
   D-fructose-1,6-bisphosphate ⇌ Glycerone-phosphate + Glyceraldehyde3-phosphate  (cytosol)
   Genes: NC_003228_3_3021 or NC_003228_3_3068

12. D-glyceraldehyde-3-phosphate aldose-ketose-isomerase, EC 5.3.1.1
   Glyceraldehyde3-phosphate ⇌ Glycerone-phosphate  (cytosol)
   Genes: NC_003228_3_3666

13. Sedoheptulose 1,7-bisphosphate D-glyceraldehyde-3-phosphate-lyase, EC 4.1.2.13
   Sedoheptulose 1,7-bisphosphate ⇌ Glycerone-phosphate + D-Erythrose4-phosphate  (cytosol)
   Genes: NC_003228_3_3021 or NC_003228_3_3068

14. D-Fructose 1-phosphate D-glyceraldehyde-3-phosphate-lyase, EC 4.1.2.13
   D-fructose-1-phosphate ⇌ Glycerone-phosphate + D-Glyceraldehyde  (cytosol)
   Genes: NC_003228_3_3021 or NC_003228_3_3068

15. beta-D-fructose-1,6-bisphosphate D-glyceraldehyde-3-phosphate-lyase (glycerone-phosphate-forming), EC 4.1.2.13
   1,6-di-O-phosphonato-beta-D-fructofuranose ⇌ Glycerone-phosphate + Glyceraldehyde3-phosphate  (cytosol)
   Genes: NC_003228_3_3021 or NC_003228_3_3068

16. D-Glyceraldehyde-3-phosphate:NAD+ oxidoreductase(phosphorylating), EC 1.2.1.12
   Phosphate + NAD + Glyceraldehyde3-phosphate ⇌ H+ + NADH + 1,3-Bisphospho-D-glycerate  (cytosol)
   Genes: NC_003228_3_845

17. ATP:3-phospho-D-glycerate 1-phosphotransferase, EC 2.7.2.3
   ATP + 3-Phosphoglycerate ⇌ ADP + 1,3-Bisphospho-D-glycerate  (cytosol)
   Genes: NC_003228_3_3038

18. 2-Phospho-D-glycerate 2,3-phosphomutase, EC 5.4.2.12
   2-Phospho-D-glycerate ⇌ 3-Phosphoglycerate  (cytosol)
   Genes: NC_003228_3_230 or NC_003228_3_3022 or NC_003228_3_532

19. alpha-D-Glucose 6-phosphate ketol-isomerase, EC 5.3.1.9
   D-glucose-6-phosphate ⇌ beta-D-Glucose 6-phosphate  (cytosol)
   Genes: NC_003228_3_3541 or NC_003228_3_78

20. 3-(3,5-Diiodo-4-hydroxyphenyl)lactate:NAD+ oxidoreductase, EC 1.1.1.37
   NAD + 3-(3,5-Diiodo-4-hydroxyphenyl)lactate ⇌ H+ + NADH + 3,5-Diiodo-4-hydroxyphenylpyruvate  (cytosol)
   Genes: NC_003228_3_3689

21. 3-Phospho-D-erythronate hydro-lyase, EC 4.2.1.11
   3-Phospho-D-erythronate ⇌ H2O + Phosphoenol-4-deoxy-3-tetrulosonate  (cytosol)
   Genes: NC_003228_3_1085

22. alpha-D-Glucose 6-phosphate ketol-isomerase, EC 5.3.1.9
   6-O-phosphonato-alpha-D-glucopyranose ⇌ 6-O-phosphonato-beta-D-fructofuranose  (cytosol)
   Genes: NC_003228_3_3541 or NC_003228_3_78

23. beta-D-Fructose 1,6-bisphosphate 1-phosphohydrolase, EC 3.1.3.11
   H2O + 1,6-di-O-phosphonato-beta-D-fructofuranose → Phosphate + 6-O-phosphonato-beta-D-fructofuranose  (cytosol)
   Genes: NC_003228_3_1792

24. Fructose-bisphosphatase, EC 3.1.3.11
   H2O + 1,6-di-O-phosphonato-beta-D-fructofuranose → Phosphate + D-fructose-6-phosphate  (cytosol)
   Genes: NC_003228_3_1792

Genes: NC_003228_3_3344, NC_003228_3_2751, NC_003228_3_3061, NC_003228_3_4174, NC_003228_3_3689, NC_003228_3_1085, NC_003228_3_1792, NC_003228_3_3541, NC_003228_3_78, NC_003228_3_3666, NC_003228_3_845, NC_003228_3_3021, NC_003228_3_3068, NC_003228_3_3038, NC_003228_3_230, NC_003228_3_3022, NC_003228_3_532

Subsystem: gluconeogenesis I